One subsystem of Alcanivorax-pacificus (paromita98/RECONSTRUCTION-OF-GENOME-SCALE-METABOLIC-MODEL), a genome-scale metabolic model of Isoalcanivorax pacificus: 5 reactions and 1 gene.

1. GTP 7,8-8,9-dihydrolase, EC 3.5.4.16
   H2O + GTP => 2 H+ + Formate + 7,8-Dihydroneopterin 3'-triphosphate  (cytosol)
   Genes: NZ_CP004387_1_2434365_2434919
   KEGG R00424; MetaNetX MNXR100453

2. formamidopyrimidine nucleoside triphosphate amidohydrolase, EC 3.5.4.16
   H2O + Formamidopyrimidine nucleoside triphosphate <=> H+ + Formate + 2,5-Diaminopyrimidine nucleoside triphosphate  (cytosol)
   Genes: NZ_CP004387_1_2434365_2434919
   MetaNetX MNXR105382

3. 2,5-Diaminopyrimidine nucleoside triphosphate mutase, EC 3.5.4.16
   2,5-Diaminopyrimidine nucleoside triphosphate <=> 2,5-Diamino-6-(5'-triphosphoryl-3',4'-trihydroxy-2'-oxopentyl)- amino-4-oxopyrimidine  (cytosol)
   Genes: NZ_CP004387_1_2434365_2434919
   KEGG R05048; MetaNetX MNXR105383

4. 2-Amino-4-hydroxy-6-(erythro-1,2,3-trihydroxypropyl) dihydropteridine triphosphate hydrolase, EC 3.5.4.16
   2,5-Diamino-6-(5'-triphosphoryl-3',4'-trihydroxy-2'-oxopentyl)- amino-4-oxopyrimidine => H2O + 7,8-Dihydroneopterin 3'-triphosphate  (cytosol)
   Genes: NZ_CP004387_1_2434365_2434919
   KEGG R04639; MetaNetX MNXR105370

5. GTP 8,9-hydrolase, EC 3.5.4.16
   H2O + GTP => H+ + Formamidopyrimidine nucleoside triphosphate  (cytosol)
   Genes: NZ_CP004387_1_2434365_2434919
   MetaNetX MNXR105308

Subsystem: 6-hydroxymethyl-dihydropterin diphosphate biosynthesis IV (Plasmodium)